Pathway: Histidine metabolism - Burkholderia multivorans DDS 15A-1
KEGG pathway bmk00340
Organism: Burkholderia multivorans DDS 15A-1 (Prokaryotes > Bacteria > Betaproteobacteria > Burkholderia)
Genes are placed on KEGG's reference pathway by orthology. The organism may not use every step.
Class: Metabolism > Amino acid metabolism

Histidine biosynthesis, PRPP => histidine (module M00026, complete in this genome)
1) 5-Phospho-alpha-D-ribose 1-diphosphate <=> 1-(5-Phospho-D-ribosyl)-ATP. 1-(5-Phospho-D-ribosyl)-ATP + Diphosphate <=> ATP + 5-Phospho-alpha-D-ribose 1-diphosphate (R01071, EC 2.4.2.17). Catalysed by ATP phosphoribosyltransferase: hisG (DM80_1253); ATP phosphoribosyltransferase regulatory subunit: hisZ (DM80_3225).
2) 1-(5-Phospho-D-ribosyl)-ATP => Phosphoribosyl-AMP. 1-(5-Phospho-D-ribosyl)-ATP + H2O <=> Phosphoribosyl-AMP + Diphosphate (R04035, EC 3.6.1.31). Catalysed by phosphoribosyl-ATP pyrophosphohydrolase: hisE (DM80_1244).
3) Phosphoribosyl-AMP => 5-(5-Phospho-D-ribosylaminoformimino)-1-(5-phosphoribosyl)-imidazole-4-carboxamide. Phosphoribosyl-AMP + H2O <=> 5-(5-Phospho-D-ribosylaminoformimino)-1-(5-phosphoribosyl)-imidazole-4-carboxamide (R04037, EC 3.5.4.19). Catalysed by phosphoribosyl-AMP cyclohydrolase: DM80_1245.
4) 5-(5-Phospho-D-ribosylaminoformimino)-1-(5-phosphoribosyl)-imidazole-4-carboxamide <=> N-(5'-Phospho-D-1'-ribulosylformimino)-5-amino-1-(5''-phospho-D-ribosyl)-4-imidazolecarboxamide (R04640, EC 5.3.1.16). Catalysed by phosphoribosylformimino-5-aminoimidazole carboxamide ribotide isomerase: hisA (DM80_1247).
5) N-(5'-Phospho-D-1'-ribulosylformimino)-5-amino-1-(5''-phospho-D-ribosyl)-4-imidazolecarboxamide => D-erythro-1-(Imidazol-4-yl)glycerol 3-phosphate. N-(5'-Phospho-D-1'-ribulosylformimino)-5-amino-1-(5''-phospho-D-ribosyl)-4-imidazolecarboxamide + L-Glutamine <=> D-erythro-1-(Imidazol-4-yl)glycerol 3-phosphate + 1-(5'-Phosphoribosyl)-5-amino-4-imidazolecarboxamide + L-Glutamate (R04558, EC 4.3.2.10). Catalysed by imidazole glycerol-phosphate synthase subunit HisF: hisF (DM80_1246); imidazole glycerol-phosphate synthase subunit HisH: hisH (DM80_1248).
6) D-erythro-1-(Imidazol-4-yl)glycerol 3-phosphate => 3-(Imidazol-4-yl)-2-oxopropyl phosphate. D-erythro-1-(Imidazol-4-yl)glycerol 3-phosphate <=> 3-(Imidazol-4-yl)-2-oxopropyl phosphate + H2O (R03457, EC 4.2.1.19). Catalysed by imidazoleglycerol-phosphate dehydratase: DM80_1250.
7) 3-(Imidazol-4-yl)-2-oxopropyl phosphate <=> L-Histidinol phosphate. L-Histidinol phosphate + 2-Oxoglutarate <=> 3-(Imidazol-4-yl)-2-oxopropyl phosphate + L-Glutamate (R03243, EC 2.6.1.9). Catalysed by histidinol-phosphate aminotransferase: hisC (DM80_1251), hisC (DM80_2127).
8) L-Histidinol phosphate => L-Histidinol. Reaction R03013. No gene is listed for this step.
9) L-Histidinol => L-Histidinal. L-Histidinol + NAD+ <=> L-Histidinal + NADH + H+ (R03012, EC 1.1.1.23). Catalysed by histidinol dehydrogenase: hisD (DM80_1252).
10) L-Histidinal => L-Histidine. L-Histidinal + H2O + NAD+ <=> L-Histidine + NADH + H+ (R01163, EC 1.1.1.23). Catalysed by histidinol dehydrogenase: hisD.

Histidine degradation, histidine => N-formiminoglutamate => glutamate (module M00045, complete in this genome)
1) L-Histidine => Urocanate. L-Histidine <=> Urocanate + Ammonia (R01168, EC 4.3.1.3). Catalysed by histidine ammonia-lyase: hutH (DM80_2794).
2) Urocanate => 4-Imidazolone-5-propanoate. 4-Imidazolone-5-propanoate <=> Urocanate + H2O (R02914, EC 4.2.1.49). Catalysed by urocanate hydratase: hutU (DM80_2796).
3) 4-Imidazolone-5-propanoate => N-Formimino-L-glutamate. 4-Imidazolone-5-propanoate + H2O <=> N-Formimino-L-glutamate (R02288, EC 3.5.2.7). Catalysed by imidazolonepropionase: hutI (DM80_2798).
4) N-Formimino-L-glutamate => N-Formyl-L-glutamate. N-Formimino-L-glutamate + H2O <=> N-Formyl-L-glutamate + Ammonia (R02286, EC 3.5.3.13). Catalysed by formimidoylglutamate deiminase: hutF (DM80_2799).
5) N-Formyl-L-glutamate => L-Glutamate. N-Formyl-L-glutamate + H2O <=> Formate + L-Glutamate (R00525, EC 3.5.1.68). Catalysed by N-formylglutamate deformylase: hutG (DM80_2800).

Further reactions
L-Histidine => Hercynine. L-Histidine + 3 S-Adenosyl-L-methionine + H+ <=> Hercynine + 3 S-Adenosyl-L-homocysteine (R01169, EC 2.1.1.44). Catalysed by L-histidine Nalpha-methyltransferase: egtD (DM80_1666).
Imidazole-4-acetaldehyde => Imidazole-4-acetate. Imidazole-4-acetaldehyde + NAD+ + H2O <=> Imidazole-4-acetate + NADH + H+ (R04065, EC 1.2.1.3). Catalysed by aldehyde dehydrogenase (NAD+): DM80_2544, DM80_6463, DM80_6523, DM80_3258, DM80_4156.

Modules complete in this genome
Histidine biosynthesis, PRPP => histidine (M00026)
Histidine degradation, histidine => N-formiminoglutamate => glutamate (M00045)
